De Novo Triacylglycerol Biosynthesis TG(20:4(8Z,11Z,14Z,17Z)/22:0/20:5(5Z,8Z,11Z,14Z,17Z)) (SMP0025924, PW026799)

Organism: Homo sapiens
Category: Metabolic

Description:
A triglyceride (TG, triacylglycerol, TAG, or triacylglyceride) is an ester derived from glycerol and three fatty acids. Triglycerides are the main constituents of body fat in humans and other animals, as well as vegetable fat. They are also present in the blood to enable the bidirectional transference of adipose fat and blood glucose from the liver, and are a major component of human skin oils. (Wikipedia) De novo biosynthesis of triglycerides is also known as the phosphatidic acid pathway, and it is mainly associated with the liver and adipose tissue. All membrane-localized enzymes are coloured dark green in the image. First, dihydroxyacetone phosphate (or glycerone phosphate) from glycolysis is used by the cytosolic enzyme glycerol-3-phosphate dehydrogenase [NAD(+)] to synthesize sn-glycerol 3-phosphate. Second, the mitochondrial outer membrane enzyme glycerol-3-phosphate acyltransferase esterifies an acyl-group to the sn-1 position of sn-glycerol 3-phosphate to form 1-acyl-sn-glycerol 3-phosphate (lysophosphatidic acid or LPA). The next three steps are localized to the endoplasmic reticulum membrane. The enzyme 1-acyl-sn-glycerol-3-phosphate acyltransferase converts LPA into phosphatidic acid (1,2-diacyl-sn-glycerol 3-phosphate) by esterifying an acyl-group to the sn-2 position of the glycerol backbone. Next, magnesium-dependent phosphatidate phosphatase catalyzes the conversion of phosphatidic acid into diacylglycerol. Last, the enzyme diacylglycerol O-acyltransferase synthesizes triacylglycerol from diacylglycerol and a fatty acyl-CoA.

Steps:
1. NADH + Dihydroxyacetone phosphate + Hydrogen Ion => NAD + Glycerol 3-phosphate; enzyme: Glycerol-3-phosphate dehydrogenase [NAD(+)], cytoplasmic (GPD1)
2. Eicosatetraenoyl-CoA + Glycerol 3-phosphate => Coenzyme A + LPA(20:4(8Z,11Z,14Z,17Z)/0:0); enzyme: Glycerol-3-phosphate acyltransferase 1, mitochondrial (GPAM)
3. LPA(20:4(8Z,11Z,14Z,17Z)/0:0) + Docosanoyl-CoA => Coenzyme A + PA(20:4(8Z,11Z,14Z,17Z)/22:0); enzyme: 1-acyl-sn-glycerol-3-phosphate acyltransferase alpha (AGPAT1)
4. PA(20:4(8Z,11Z,14Z,17Z)/22:0) + Water => DG(20:4(8Z,11Z,14Z,17Z)/22:0/0:0) + Phosphate; enzyme: Phosphatidate phosphatase LPIN1 (LPIN1)
5. Eicosapentaenoyl-CoA + DG(20:4(8Z,11Z,14Z,17Z)/22:0/0:0) => Coenzyme A + TG(20:4(8Z,11Z,14Z,17Z)/22:0/20:5(5Z,8Z,11Z,14Z,17Z)); enzyme: Diacylglycerol O-acyltransferase 1 (DGAT1)

Linked pathways:
Glycolysis via Dihydroxyacetone phosphate

Proteins:
Glycerol-3-phosphate acyltransferase 1, mitochondrial (GPAM, Q9HCL2); Glycerol-3-phosphate dehydrogenase [NAD(+)], cytoplasmic (GPD1, P21695); 1-acyl-sn-glycerol-3-phosphate acyltransferase alpha (AGPAT1, Q99943); Diacylglycerol O-acyltransferase 1 (DGAT1, O75907); Phosphatidate phosphatase LPIN1 (LPIN1, Q14693)

Metabolites:
Coenzyme A; DG(20:4(8Z,11Z,14Z,17Z)/22:0/0:0); Dihydroxyacetone phosphate; Docosanoyl-CoA; Eicosapentaenoyl-CoA; Eicosatetraenoyl-CoA; Glycerol 3-phosphate; Hydrogen Ion; LPA(20:4(8Z,11Z,14Z,17Z)/0:0); NAD; NADH; PA(20:4(8Z,11Z,14Z,17Z)/22:0); Phosphate; TG(20:4(8Z,11Z,14Z,17Z)/22:0/20:5(5Z,8Z,11Z,14Z,17Z)); Water

References:
PMID 18238778, PMID 21873652, PMID 16214399, PMID 8944226, PMID 24549054, PMID 7772607, PMID 14702039, PMID 17974005